AGORA2 Actinomyces johnsonii F0510: Glycine, serine, alanine, and threonine metabolism
Organism: Actinomyces johnsonii F0510
11 reactions and 12 genes.

1. aspartate kinase, irreversible (ASPKi)
   L-aspartate + ATP -> 4-Phospho-L-aspartate + ADP  (cytosol)
   Genes: HMPREF1549_RS08200

2. aspartate-semialdehyde dehydrogenase (ASAD), EC 1.2.1.11
   L-Aspartate 4-semialdehyde + NADP+ + phosphate <-> 4-Phospho-L-aspartate + H+ + NADPH  (cytosol)
   Genes: HMPREF1549_RS08195
   MetaNetX MNXR832

3. homoserine dehydrogenase (NADH) (HSDx), EC 1.1.1.3
   L-homoserine + NAD+ <-> L-Aspartate 4-semialdehyde + H+ + NADH  (cytosol)
   Genes: HMPREF1549_RS10590
   MetaNetX MNXR3044

4. homoserine dehydrogenase (NADPH) (HSDy), EC 1.1.1.3
   L-homoserine + NADP+ <-> L-Aspartate 4-semialdehyde + H+ + NADPH  (cytosol)
   Genes: HMPREF1549_RS10590
   MetaNetX MNXR3045

5. homoserine kinase (HSK), EC 2.7.1.39
   ATP + L-homoserine -> ADP + H+ + O-phosphonato-L-homoserine(2-)  (cytosol)
   Genes: HMPREF1549_RS10585
   Rhea 13988; KEGG R01771; MetaNetX MNXR100737

6. Threonine Synthase (THRS), EC 4.2.3.1
   H2O + O-phosphonato-L-homoserine(2-) -> phosphate + L-threonine  (cytosol)
   Genes: HMPREF1549_RS01230
   KEGG R01466; MetaNetX MNXR104846

7. L-Threonine Deaminase (THRD_L), EC 4.3.1.19
   L-threonine -> 2-Oxobutanoate + Ammonium  (cytosol)
   Genes: HMPREF1549_RS02620 or HMPREF1549_RS07380
   KEGG R00996; MetaNetX MNXR104714

8. 3-Phospho-D-glycerateNAD+ 2-oxidoreductase (PGCDr), EC 1.1.1.95
   3-Phospho-D-glycerate + NAD+ <-> 3-phosphonatooxypyruvate(3-) + H+ + NADH  (cytosol)
   Genes: HMPREF1549_RS04155
   MetaNetX MNXR4184

9. Phosphoserine Transaminase (PSERT), EC 2.6.1.52
   3-phosphonatooxypyruvate(3-) + L-glutamate -> 2-Oxoglutarate + O-Phospho-L-serine  (cytosol)
   Genes: HMPREF1549_RS04160
   Rhea 14332; KEGG R04173; MetaNetX MNXR103225

10. Phosphoserine Phosphatase (L-Serine) (PSP_L), EC 3.1.3.3
   H2O + O-Phospho-L-serine -> phosphate + L-serine  (cytosol)
   Genes: HMPREF1549_RS02015 or HMPREF1549_RS07820
   Rhea 21211; KEGG R00582; MetaNetX MNXR103260

11. Glycine Hydroxymethyltransferase, Reversible (GHMT2r), EC 2.1.2.1
   L-serine + 5,6,7,8-Tetrahydrofolate <-> Glycine + H2O + 5,10-Methylenetetrahydrofolate  (cytosol)
   Genes: HMPREF1549_RS10890
   Rhea 15484; KEGG R00945; MetaNetX MNXR100142

Genes: HMPREF1549_RS08195, HMPREF1549_RS08200, HMPREF1549_RS10890, HMPREF1549_RS10590, HMPREF1549_RS10585, HMPREF1549_RS04155, HMPREF1549_RS04160, HMPREF1549_RS02015, HMPREF1549_RS07820, HMPREF1549_RS02620, HMPREF1549_RS07380, HMPREF1549_RS01230